Biosynthesis of enediyne antibiotics - Streptomyces malaysiensis subsp. malaysiensis CGMCC0516
KEGG pathway sauo01059
Organism: Streptomyces malaysiensis subsp. malaysiensis CGMCC0516 (Prokaryotes > Bacteria > Actinomycetota > Streptomyces)
Projected from a reference pathway through KEGG orthologs, so not all of it need apply to this organism.
Class: Metabolism > Metabolism of terpenoids and polyketides

Enediyne natural products are potent antitumor antibiotics produced by a variety of Actinomycetes. Enediyne has a unique structure consisting of three building blocks: aromatic, sugar and enediyne core. The enediyne core contains two acetylenic groups conjugated to a double bond in a 9- or 10-membered ring, and it is synthesized by an iterative type I polyketide synthase and other tailoring proteins. The 10-membered enediyne such as calicheamicin also contains an allylic trisulfide group, which acts as a trigger for diradical formation. This diagram shows the biosynthesis of C-1027, maduropeptin, neocarzinostatin, kedarcidin and calicheamicin. Some aromatic moieties are synthesized via iterative type I polyketide synthases, and others are derived from chorismate and aromatic amino acids such as tyrosine and azatyrosine. Finally, the aromatic and sugar building blocks are attached to the enediyne core by acyltransferases, condensation enzymes and glucosyltransferases.

Neocarzinostatin naphthoate moiety biosynthesis, malonyl-CoA => 2-hydroxy-5-methyl-1-naphthoate => 2-hydroxy-7-methoxy-5-methyl-1-naphthoyl-CoA (module M00830, partly present):
1. Malonyl-CoA => 2-Hydroxy-5-methyl-1-naphthoate. Reaction R11125. No gene is listed for this step.
2. 2-Hydroxy-5-methyl-1-naphthoate => 2,7-Dihydroxy-5-methyl-1-naphthoate. 2-Hydroxy-5-methyl-1-naphthoate + 2 Reduced ferredoxin + 2 H+ + Oxygen <=> 2,7-Dihydroxy-5-methyl-1-naphthoate + 2 Oxidized ferredoxin + H2O (R10796, EC 1.14.15.31). Catalysed by 2-hydroxy-5-methyl-1-naphthoate 7-hydroxylase: BV401_15850, BV401_32800.
3. 2,7-Dihydroxy-5-methyl-1-naphthoate => 2-Hydroxy-7-methoxy-5-methyl-1-naphthoate. S-Adenosyl-L-methionine + 2,7-Dihydroxy-5-methyl-1-naphthoate <=> S-Adenosyl-L-homocysteine + 2-Hydroxy-7-methoxy-5-methyl-1-naphthoate (R10963, EC 2.1.1.303). Catalysed by 2,7-dihydroxy-5-methyl-1-naphthoate 7-O-methyltransferase: BV401_01185.
4. 2-Hydroxy-7-methoxy-5-methyl-1-naphthoate => 2-Hydroxy-7-methoxy-5-methyl-1-naphthoyl-CoA. Reaction R10771. No gene is listed for this step.

Further reactions:
  NDP-2-amino-4-oxo-2,6-dideoxy-D-galactose <=> NDP-2-amino-2,6-dideoxy-D-galactose (R11433). Catalysed by NDP-hexose 4-ketoreductase: BV401_29460, BV401_39260.

Other genes on the map:
  BV401_16140: epoxide hydrolase [K21159]
  BV401_29155: epoxide hydrolase [K21159]

Compounds on the reference map, across all species:
L-Tyrosine; Malonyl-CoA; Chorismate; D-Mannose 1-phosphate; 6-Methylsalicylate; C-1027 Chromophore; Aromatized C-1027 chromophore; dTDP-4-dimethylamino-4,6-dideoxy-5-C-methyl-D-allose; 3,4-Dihydro-7-methoxy-2-methylene-3-oxo-2H-1,4-benzoxazine-5-carbonyl-CoA; (S)-3-Chloro-4,5-dihydroxy-beta-phenylalanyl-[pcp]; 3,4-Dihydro-7-methoxy-2-methylene-3-oxo-2H-1,4-benzoxazine-5-carboxylic acid; Calicheamicin gamma(1)I; Neocarzinostatin chromophore; 2-Amino-2-deoxyisochorismate; 3-(1-Carboxyvinyloxy)anthranilate; (S)-3-Chloro-beta-tyrosyl-[pcp]; 2-Hydroxy-7-methoxy-5-methyl-1-naphthoate; 2-Hydroxy-7-methoxy-5-methyl-1-naphthoyl-CoA; 2-Hydroxy-5-methyl-1-naphthoate; 2,7-Dihydroxy-5-methyl-1-naphthoate; Maduropeptin chromophore; Kedarcidin chromophore; 3,4-Dihydro-2-methylene-3-oxo-2H-1,4-benzoxazine-5-carboxylate; 3,4-Dihydro-7-hydroxy-2-methylene-3-oxo-2H-1,4-benzoxazine-5-carboxylate; (S)-beta-Tyrosine; (S)-beta-Tyrosyl-[pcp]; 3-(4-Hydroxyphenyl)-3-oxopropanoyl-[pcp]; 6-Methylsalicylyl-CoA; 3,6-Dimethylsalicylyl-CoA; NDP-D-mannose; NDP-4-oxo-6-deoxy-D-mannose; NDP-2,6-dideoxy-D-glycero-hex-2-enos-4-ulose; NDP-2-amino-4-oxo-2,6-dideoxy-D-galactose; NDP-2-amino-2,6-dideoxy-D-galactose; NDP-2-methylamino-2,6-dideoxy-D-galactose; 3,6,8-Trihydroxy-2-naphthoate; 3,6,7,8-Tetrahydroxy-2-naphthoate; 3-Hydroxy-6,7,8-trimethoxy-2-naphthoate; 3-Hydroxy-7,8-dimethoxy-6-isopropoxy-2-naphthoate; 3-Hydroxy-7,8-dimethoxy-6-isopropoxy-2-naphthoyl-CoA; Azatyrosine; (R)-2-Aza-beta-tyrosine; (R)-2-Aza-beta-tyrosyl-[pcp]; (R)-2-Aza-3-chloro-beta-tyrosyl-[pcp]; Calicheamicinone; Calicheamicin T0; 4-Deoxy-4-thio-alpha-D-digitoxosyl-calicheamicin T0; Calicheamicin PsAg; Calicheamicin alpha1(I); Calicheamicin alpha3(I); Orsellinate-[acp]; 2-Methoxyorsellinate-[acp]; 5-Iodo-2-methoxyorsellinate-[acp]; 3-Hydroxy-5-iodo-2-methoxyorsellinate-[acp]; 5-Iodo-2,3-dimethoxyorsellinate-[acp]; dTDP-4-hydroxyamino-4,6-dideoxy-alpha-D-glucose; dTDP-4-deoxy-4-thio-alpha-D-digitoxose; dTDP-3-O-methyl-beta-L-rhamnose; dTDP-4-ethylamino-3-O-methyl-2,4-dideoxy-L-threo-pentopyranose; 3-Hydroxyhexadeca-4,6,8,10,12,14-hexaenoyl-[acp]; 1,3,5,7,9,11,13-Pentadecaheptaene; 3-(2-Chloro-3-hydroxy-4-methoxyphenyl)-3-hydroxypropanoyl-[pcp]; dTDP-madurosamine

Related pathways:
  Phenylalanine, tyrosine and tryptophan biosynthesis; Polyketide sugar unit biosynthesis; Pyruvate metabolism
